One subsystem of P1_B6 (Mvgnu/glyclact), a genome-scale metabolic model of an organism or community that the file does not name: 5 reactions and 1 gene.
The model file names no subsystems; reactions are grouped by the subsystem or pathway that their identifiers have in BiGG, VMH, KEGG or MetaCyc, so a group may be only a fragment of its pathway.

- 2 trans 4 cis decadienoyl CoA + H+ + NADPH -> Trans-Dec-2-enoyl-CoA + NADP+ in the cytosol. 2 4 dienoyl CoA reductase, encoded by ODOCAPHA_03050.
- 3-Hydroxypentoyl-CoA + NADP+ -> 3 Oxopentanoyl CoA + H+ + NADPH in the cytosol. 3R 3 Hydroxypentanoyl CoA reductase, no gene assigned.
- 3 Oxopentanoyl CoA + CoA -> Acetyl-CoA + Propanoyl-CoA in the cytosol. 3 Oxopentanoyl CoA thiolase, no gene assigned.
- ATP + 8 CoA + 6 FAD + 7 H2O + Hexadecenoate (n-C16:1) + 7 NAD+ -> 8 Acetyl-CoA + AMP + 6 FADH2 + 7 H+ + 7 NADH + Diphosphate in the cytosol. FAO11, no gene assigned.
- Decanoate (n-C10:0) + 3 H+ + Malonyl CoA + 2 NADPH -> CO2 + CoA + Dodecanoate (n-C12:0) + H2O + 2 NADP+ in the cytosol. Fatty acid synthase  n C120 (EC 2.3.1.85), no gene assigned.

Subsystem: Fatty Acid Metabolism